Organism: Escherichia coli
Category: Metabolite Pathway / Metabolic

## Summary
Phospholipids are membrane components in E. coli. The major phospholipids of E. coli are phosphatidylethanolamine, phosphatidylglycerol, and cardiolipin. All phospholipids contain sn-glycerol-3-phosphate esterified with fatty acids at the sn-1 and sn-2 positions. The reaction starts from a glycerone phosphate (dihydroxyacetone phosphate) produced in glycolysis. The glycerone phosphate is transformed into an sn-glycerol 3-phosphate (glycerol 3 phosphate) by NADPH-driven glycerol-3-phosphate dehydrogenase. sn-Glycerol 3-phosphate is transformed to a 1-acyl-sn-glycerol 3-phosphate (lysophosphatidic acid). This can be achieved by an sn-glycerol-3-phosphate acyltransferase that interacts either with a long-chain acyl-CoA or with an acyl-[acp]. The 1-acyl-sn-glycerol 3-phosphate is transformed into a 1,2-diacyl-sn-glycerol 3-phosphate (phosphatidic acid) through a 1-acylglycerol-3-phosphate O-acyltransferase. This compound is then converted into a CPD-diacylglycerol through a CTP phosphatidate cytididyltransferase. CPD-diacylglycerol can be transformed either into an L-1-phosphatidylserine or an L-1-phosphatidylglycerol-phosphate through a phosphatidylserine synthase or a phosphatidylglycerophosphate synthase, respectively. The L-1-phosphatidylserine transforms into L-1-phosphatidylethanolamine through a phosphatidylserine decarboxylase. On the other hand, L-1-phosphatidylglycerol-phosphate gets transformed into an L-1-phosphatidyl-glycerol through a phosphatidylglycerophosphatase. These 2 products combine to produce a cardiolipin and an ethanolamine. The L-1 phosphatidyl-glycerol can also interact with cardiolipin synthase resulting in a glycerol and a cardiolipin.

## Proteins
1-acyl-sn-glycerol-3-phosphate acyltransferase (plsC, P26647); Glycerol-3-phosphate dehydrogenase [NAD(P)+] (gpsA, P0A6S7); CDP-diacylglycerol--serine O-phosphatidyltransferase (pssA, P23830); Acyl carrier protein (acpP, P0A6A8); Glycerol-3-phosphate acyltransferase (plsB, P0A7A7); CDP-diacylglycerol--glycerol-3-phosphate 3-phosphatidyltransferase (pgsA, P0ABF8); cardiolipin synthase c (clsC, P75919); Phosphatidate cytidylyltransferase (cdsA, P0ABG1); Phosphatidylserine decarboxylase proenzyme (psd, P0A8K1)

## Metabolites
CDP-DG(19:1(9Z)/18:1(9Z)); CL(17:0cycw7c/15:0cyclo/14:0/17:0cycw7c); Carbon dioxide; Coenzyme A; Cytidine monophosphate; Cytidine triphosphate; DG(19:1(9Z)/18:1(9Z)/0:0); Dihydroxyacetone phosphate; Ethanolamine; Glycerol 3-phosphate; Hydrogen Ion; L-Serine; LPA(18:1(9Z)/0:0); NADP; NADPH; Octadecenoyl-CoA (N-C18:1CoA); PE(17:0cycw7c/17:0cycw7c); PG(15:0cyclo/14:0(3-OH)); PGP(18:1(9Z)/18:1(9Z)); PS(17:0/17:0); PS(19:iso/18:1(9Z)); Pyrophosphate; Stearoyl-CoA

## Reactions
1. Dihydroxyacetone phosphate + Hydrogen Ion + NADPH => NADP + Glycerol 3-phosphate; catalyst: glycerol-3-phosphate dehydrogenase (aerobic) (gpsA); EC 1.1.1.94
2. Acyl carrier protein (acpP) + Glycerol 3-phosphate => Acyl carrier protein (acpP) + LPA(18:1(9Z)/0:0); catalyst: Glycerol-3-phosphate acyltransferase (plsB)
3. LPA(18:1(9Z)/0:0) + Stearoyl-CoA => Coenzyme A + DG(19:1(9Z)/18:1(9Z)/0:0); catalyst: 1-acyl-sn-glycerol-3-phosphate acyltransferase (plsC)
4. Cytidine triphosphate + Hydrogen Ion + DG(19:1(9Z)/18:1(9Z)/0:0) => CDP-DG(19:1(9Z)/18:1(9Z)) + Pyrophosphate; catalyst: Phosphatidate cytidylyltransferase (cdsA)
5. CDP-DG(19:1(9Z)/18:1(9Z)) + Glycerol 3-phosphate => Cytidine monophosphate + Hydrogen Ion + PGP(18:1(9Z)/18:1(9Z)); catalyst: CDP-diacylglycerol--glycerol-3-phosphate 3-phosphatidyltransferase (pgsA)
6. CDP-DG(19:1(9Z)/18:1(9Z)) + L-Serine => Cytidine monophosphate + Hydrogen Ion + PS(19:iso/18:1(9Z)); catalyst: CDP-diacylglycerol--serine O-phosphatidyltransferase (pssA)
7. Acyl carrier protein (acpP) + LPA(18:1(9Z)/0:0) => Acyl carrier protein (acpP) + DG(19:1(9Z)/18:1(9Z)/0:0); catalyst: 1-acyl-sn-glycerol-3-phosphate acyltransferase (plsC)
8. Octadecenoyl-CoA (N-C18:1CoA) + Glycerol 3-phosphate => Coenzyme A + LPA(18:1(9Z)/0:0); catalyst: Glycerol-3-phosphate acyltransferase (plsB)
9. Hydrogen Ion + PS(17:0/17:0) => PE(17:0cycw7c/17:0cycw7c) + Carbon dioxide; catalyst: Phosphatidylserine decarboxylase proenzyme (psd)
10. PE(17:0cycw7c/17:0cycw7c) + PG(15:0cyclo/14:0(3-OH)) => Ethanolamine + CL(17:0cycw7c/15:0cyclo/14:0/17:0cycw7c); catalyst: cardiolipin synthase c (clsC)

## Linked pathways
glycolysis and pyruvate dehydrogenase (SMP00807)

## References
PMID 26443744, PMID 8041620, PMID 9278503, PMID 16738553, PMID 10074094, PMID 6251087, PMID 6997313, PMID 1557036, PMID 2995358, PMID 2002065, PMID 9205837, PMID 3042771, PMID 7610040, PMID 3003065, PMID 8195097, PMID 9097040, PMID 2846511, PMID 8940025

Pathway: Phospholipid Biosynthesis CL(17:0cycw7/15:0cycw5/14:0/17:0cycw7) (SMP0001666, PW001651)